De Novo Triacylglycerol Biosynthesis TG(a-21:0/19:0/19:0) (SMP0038105, PW039009)

Organism: Homo sapiens
Category: Metabolic

Description:
A triglyceride (TG, triacylglycerol, TAG, or triacylglyceride) is an ester derived from glycerol and three fatty acids. Triglycerides are the main constituents of body fat in humans and other animals, as well as vegetable fat. They are also present in the blood to enable the bidirectional transference of adipose fat and blood glucose from the liver, and are a major component of human skin oils. (Wikipedia) De novo biosynthesis of triglycerides is also known as the phosphatidic acid pathway, and it is mainly associated with the liver and adipose tissue. All membrane-localized enzymes are coloured dark green in the image. First, dihydroxyacetone phosphate (or glycerone phosphate) from glycolysis is used by the cytosolic enzyme glycerol-3-phosphate dehydrogenase [NAD(+)] to synthesize sn-glycerol 3-phosphate. Second, the mitochondrial outer membrane enzyme glycerol-3-phosphate acyltransferase esterifies an acyl-group to the sn-1 position of sn-glycerol 3-phosphate to form 1-acyl-sn-glycerol 3-phosphate (lysophosphatidic acid or LPA). The next three steps are localized to the endoplasmic reticulum membrane. The enzyme 1-acyl-sn-glycerol-3-phosphate acyltransferase converts LPA into phosphatidic acid (1,2-diacyl-sn-glycerol 3-phosphate) by esterifying an acyl-group to the sn-2 position of the glycerol backbone. Next, magnesium-dependent phosphatidate phosphatase catalyzes the conversion of phosphatidic acid into diacylglycerol. Last, the enzyme diacylglycerol O-acyltransferase synthesizes triacylglycerol from diacylglycerol and a fatty acyl-CoA.

Proteins:
Glycerol-3-phosphate acyltransferase 1, mitochondrial (GPAM, Q9HCL2); Glycerol-3-phosphate dehydrogenase [NAD(+)], cytoplasmic (GPD1, P21695); 1-acyl-sn-glycerol-3-phosphate acyltransferase alpha (AGPAT1, Q99943); Diacylglycerol O-acyltransferase 1 (DGAT1, O75907); Phosphatidate phosphatase LPIN1 (LPIN1, Q14693)

Metabolites:
Anteisoheneicosanoyl-CoA; Coenzyme A; DG(a-21:0/19:0/0:0); Dihydroxyacetone phosphate; Glycerol 3-phosphate; Hydrogen Ion; LPA(a-21:0/0:0); NAD; NADH; Nonadecanoyl-CoA; PA(a-21:0/19:0); Phosphate; TG(a-21:0/19:0/19:0); Water

Steps:
1. NADH + Dihydroxyacetone phosphate + Hydrogen Ion => NAD + Glycerol 3-phosphate; enzyme: Glycerol-3-phosphate dehydrogenase [NAD(+)], cytoplasmic (GPD1)
2. Anteisoheneicosanoyl-CoA + Glycerol 3-phosphate => Coenzyme A + LPA(a-21:0/0:0); enzyme: Glycerol-3-phosphate acyltransferase 1, mitochondrial (GPAM)
3. Nonadecanoyl-CoA + LPA(a-21:0/0:0) => Coenzyme A + PA(a-21:0/19:0); enzyme: 1-acyl-sn-glycerol-3-phosphate acyltransferase alpha (AGPAT1)
4. Water + PA(a-21:0/19:0) => DG(a-21:0/19:0/0:0) + Phosphate; enzyme: Phosphatidate phosphatase LPIN1 (LPIN1)
5. DG(a-21:0/19:0/0:0) + Nonadecanoyl-CoA => Coenzyme A + TG(a-21:0/19:0/19:0); enzyme: Diacylglycerol O-acyltransferase 1 (DGAT1)

Linked pathways:
Glycolysis via Dihydroxyacetone phosphate

References:
PMID 18238778, PMID 21873652, PMID 16214399, PMID 8944226, PMID 24549054, PMID 7772607, PMID 14702039, PMID 17974005